Drug metabolism - cytochrome P450 in Limosilactobacillus gastricus DSM 16045
Subsystem of Lactobacillus gastricus DSM 16045 (Tjmoutinho/Lactobacillus), a genome-scale metabolic model of Limosilactobacillus gastricus DSM 16045. It holds 3 reactions and 5 genes.
The model file names no subsystems; reactions are grouped by the subsystem or pathway that their identifiers have in BiGG, VMH, KEGG or MetaCyc, so a group may be only a fragment of its pathway.

- NAD + 4-Hydroxy-5-phenyltetrahydro-1,3-oxazin-2-one ⇌ NADH + H+ + 5-Phenyl-1,3-oxazinane-2,4-dione in the cytosol. 4-hydroxy-5-phenyltetrahydro-1,3-oxazin-2-one:NAD+ oxidoreductase (EC 1.1.1.1), encoded by 1423749_._3_._peg_._1265 or 1423749_._3_._peg_._1272 or 1423749_._3_._peg_._1310 or 1423749_._3_._peg_._1326 or 1423749_._3_._peg_._1499.
- NADH + H+ + Aldophosphamide ⇌ NAD + Alcophosphamide in the cytosol. alcophosphamide:NAD+ oxidoreductase (EC 1.1.1.1), encoded by 1423749_._3_._peg_._1265 or 1423749_._3_._peg_._1272 or 1423749_._3_._peg_._1310 or 1423749_._3_._peg_._1326 or 1423749_._3_._peg_._1499.
- NAD + 2-Phenyl-1,3-propanediol monocarbamate ⇌ NADH + H+ + 3-Carbamoyl-2-phenylpropionaldehyde in the cytosol. 2-phenyl-1,3-propanediol monocarbamate:NAD+ oxidoreductase (EC 1.1.1.1), encoded by 1423749_._3_._peg_._1265 or 1423749_._3_._peg_._1272 or 1423749_._3_._peg_._1310 or 1423749_._3_._peg_._1326 or 1423749_._3_._peg_._1499.

Genes: 1423749_._3_._peg_._1265, 1423749_._3_._peg_._1272, 1423749_._3_._peg_._1310, 1423749_._3_._peg_._1326, 1423749_._3_._peg_._1499